Organism: Saccharomyces cerevisiae S288C
Source: YMDB

Reactions of these enzymes among the pathway's metabolites
1. PA(16:1(11Z)/18:1(11Z)) + Hydrogen Ion + Cytidine triphosphate => Pyrophosphate + CDP-DG(16:1(11Z)/18:1(11Z)); enzyme: Phosphatidate cytidylyltransferase (CDS1), Phosphatidate cytidylyltransferase, mitochondrial (TAM41)
2. CDP-DG(16:1(11Z)/18:1(11Z)) + Glycerol 3-phosphate => PGP(16:1(11Z)/18:1(11Z)) + Hydrogen Ion + Cytidine monophosphate; enzyme: CDP-diacylglycerol--glycerol-3-phosphate 3-phosphatidyltransferase (PGS1)
3. PGP(16:1(11Z)/18:1(11Z)) + Water => Phosphate + PG(16:1(11Z)/18:1(11Z)); enzyme: Phosphatidylglycerophosphatase GEP4, mitochondrial (GEP4)
4. PG(16:1(11Z)/18:1(11Z)) + CDP-DG(18:1(9Z)/20:1(13Z)) => Cytidine monophosphate + Hydrogen Ion + CL(16:1(11Z)/18:1(11Z)/18:1(9Z)/20:1(13Z)); enzyme: Cardiolipin synthase (CRD1)
5. CL(16:1(11Z)/18:1(11Z)/18:1(9Z)/20:1(13Z)) => 1-MLCL(0:0/16:0/16:0/16:0); enzyme: Cld1p (N1P9W4)
6. 2-MLCL(16:0/16:0/16:0/0:0) => CL(16:1(11Z)/18:1(11Z)/18:1(9Z)/20:1(13Z)); enzyme: Taz1p (N1NWI7)

Proteins
Probable 1-acyl-sn-glycerol-3-phosphate acyltransferase (SLC1, YDL052C, P33333); Glycerol-3-phosphate O-acyltransferase 1 (GPT1, YBL011W, P32784); Glycerol-3-phosphate O-acyltransferase 2 (GPT2, YKR067W, P36148); Lysophospholipid acyltransferase (ALE1, YOR175C, Q08548); CDP-diacylglycerol--glycerol-3-phosphate 3-phosphatidyltransferase (PGS1, YCL004W, P25578); Phosphatidate cytidylyltransferase (CDS1, YBR029C, P38221); Cardiolipin synthase (CRD1, YDL142C, Q07560); Lipase 5 (TGL5, YOR081C, Q12043); Lipase 4 (TGL4, YKR089C, P36165); Phosphatidylglycerophosphatase GEP4, mitochondrial (GEP4, YHR100C, P38812); Taz1p (N1NWI7); Cld1p (N1P9W4); Mitochondrial distribution and morphology protein 35 (MDM35, YKL053C-A, O60200); Mitochondrial distribution and morphology protein 10 (MDM10, YAL010C, P18409); Maintenance of mitochondrial morphology protein 1 (MMM1, YLL006W, P41800); Mitochondrial distribution and morphology protein 34 (MDM34, YGL219C, P53083); Phosphatidate cytidylyltransferase, mitochondrial (TAM41, YGR046W, P53230); Protein UPS1, mitochondrial (UPS1, YLR193C, Q05776); Lysophosphatidic acid:oleoyl-CoA acyltransferase 1 (LOA1, YPR139C, Q06508); Mitochondrial distribution and morphology protein 12 (MDM12, YOL009C, Q92328)

Metabolites
Coenzyme A; Glycerol 3-phosphate; Pyrophosphate; LPA(16:0/0:0); Cytidine triphosphate; Palmityl-CoA; Dihydroxyacetone phosphate; Cytidine monophosphate; NADPH; NADP; hexadec-2-enoyl-CoA; palmitoyl-CoA; hydron; water; phosphate; PA(16:0/16:1(9Z)); CL(16:1(11Z)/18:1(11Z)/18:1(9Z)/20:1(13Z)); 1-MLCL(0:0/16:0/16:0/16:0); 2-MLCL(16:0/16:0/16:0/0:0); CDP-DG(16:1(11Z)/18:1(11Z)); CDP-DG(18:1(9Z)/20:1(13Z)); PA(16:1(11Z)/18:1(11Z)); PGP(16:1(11Z)/18:1(11Z)); PG(16:1(11Z)/18:1(11Z)); Glycerone phosphate

Pathway: Cardiolipin Biosynthesis CL(16:1(11Z)/18:1(11Z)/18:1(9Z)/20:1(13Z)) (PW012761)